A KEGG organism pathway
Organism: Mycobacterium tuberculosis variant bovis BCG Korea 1168P (Prokaryotes > Bacteria > Actinomycetota > Mycobacterium)
The steps and any description are KEGG's general ones. This genome's genes are matched to them by orthology.

[Reactions]
  Chorismate <=> Isochorismate (R01717, EC 5.4.4.2). Catalysed by isochorismate synthase: K60_040750, K60_041090, K60_033430.
  2,3-Dihydroxybenzoate => Enterochelin. 6 ATP + 3 2,3-Dihydroxybenzoate + 3 L-Serine <=> Enterochelin + 6 AMP + 6 Diphosphate (R07644, EC 6.3.2.14). Catalysed by enterobactin synthetase component D / holo-[acyl-carrier protein] synthase: K60_028910.
  Isochorismate => Salicylate. Isochorismate <=> Salicylate + Pyruvate (R06602, EC 4.2.99.21). Catalysed by salicylate synthetase: K60_024720.

[Other genes on the map]
  K60_024700: bifunctional salicyl-AMP ligase/salicyl-S-arcp synthetase [K04787; EC 6.3.2.-]
  K60_024690: phenyloxazoline synthase mbtB [K04788]
  K60_024660: peptide synthetase mbtE [K04789]
  K60_024680: polyketide synthetase MBTC (polyketide synthase) [K04790]
  K60_024670: polyketide synthetase MBTD (polyketide synthase) [K04791]
  K60_024650: peptide synthetase MBTF (peptide synthase) [K04792]
  K60_024640: lysine-N-oxygenase MBTG (L-lysine 6-monooxygenase) (lysine N6-hydroxylase) [K04793]

[Compounds on the reference map, across all species]
Citrate; 2,3-Dihydroxybenzoate; 3,4-Dihydroxybenzoate; Chorismate; Spermidine; Salicylate; Isochorismate; 3-Dehydroshikimate; (2S,3S)-2,3-Dihydro-2,3-dihydroxybenzoate; Enterochelin; Vibriobactin; Pyochelin; Yersiniabactin; Mycobactin S; Corynebactin; Myxochelin A; Myxochelin B; 3,4-Dihydroxybenzoyl-[aryl-carrier protein]; (3,4-Dihydroxybenzoyl)adenylate; N-Citryl-spermidine; N1-(3,4-Dihydroxybenzoyl)-N8-citryl spermidine; N8,N'8-Citryl-bis(spermidine); N1-(3,4-Dihydroxybenzoyl)-N8,N'8-citryl-bis(spermidine); Petrobactin

Name of this pathway: Biosynthesis of siderophore group nonribosomal peptides - Mycobacterium tuberculosis variant bovis BCG Korea 1168P
KEGG pathway mbk01053
Class: Metabolism > Metabolism of terpenoids and polyketides

[Related pathways]
  Phenylalanine, tyrosine and tryptophan biosynthesis
